glycogen degradation I in an organism or community that the file does not name
Subsystem of Mergem of draft translated to metanetx (mergem v1.1.0) (natJimenez/eukaryo_methods), a genome-scale metabolic model of an organism or community that the file does not name. It holds 4 reactions and 19 genes.
The model file names no subsystems; reactions are grouped by the subsystem or pathway that their identifiers have in BiGG, VMH, KEGG or MetaCyc, so a group may be only a fragment of its pathway.

reaction | equation | compartment | EC | gene rule | PMID
glucokinase | D-glucopyranose + ATP -> D-glucopyranose 6-phosphate + ADP + H+ | cytosol | - | gp_EGV__NINE____THREE____SEVEN____EIGHT____FOUR______FOUR____SIX______ONE__ or gp_EGV__NINE____FIVE____EIGHT____SIX____TWO______FOUR____SIX______ONE__ or gp_EGW__ZERO____EIGHT____SIX____TWO____SIX______FOUR____SIX______ONE__ or gp_EGV__NINE____THREE____SEVEN____EIGHT____THREE______FOUR____SIX______ONE__ or gp_EGV__NINE____SIX____THREE____FOUR____ZERO______FOUR____SIX______ONE__ or gp_EGW__ZERO____TWO____FOUR____TWO____ZERO______FOUR____SIX______ONE__ or gp_EGV__NINE____SIX____FOUR____EIGHT____NINE______FOUR____SIX______ONE__ | -
phosphoglucomutase | α-D-glucopyranose 1-phosphate <-> D-glucopyranose 6-phosphate | cytosol | - | gp_EGW__ZERO____FIVE____THREE____SIX____NINE______FOUR____SIX______ONE__ or gp_EGV__NINE____FOUR____FIVE____ONE____SIX______FOUR____SIX______ONE__ or gp_EGW__ZERO____NINE____SIX____SIX____TWO______FOUR____SIX______ONE__ or gp_EGW__ZERO____ONE____ZERO____TWO____ONE______FOUR____SIX______ONE__ or gp_EGW__ZERO____SEVEN____FOUR____ZERO____NINE______FOUR____SIX______ONE__ | -
1,4-alpha-oligoglucan phosphorylase | a glycogen + phosphate -> an α-limit dextrin + α-D-glucopyranose 1-phosphate | cytosol | - | gp_EGW__ZERO____ONE____TWO____ONE____SIX______FOUR____SIX______ONE__ or gp_EGW__ONE____ZERO____SEVEN____ZERO____FOUR______FOUR____SIX______ONE__ or gp_EGW__ZERO____SIX____EIGHT____SEVEN____THREE______FOUR____SIX______ONE__ or gp_EGW__ONE____FOUR____EIGHT____THREE____EIGHT______FOUR____SIX______ONE__ or gp_EGW__ONE____FIVE____ZERO____ONE____NINE______FOUR____SIX______ONE__ or gp_EGW__ZERO____SIX____ZERO____ONE____SIX______FOUR____SIX______ONE__ or gp_EGV__NINE____FIVE____TWO____ONE____FIVE______FOUR____SIX______ONE__ | -
glycogen phosphorylase | a debranched α-limit dextrin + phosphate -> α-D-glucopyranose 1-phosphate | cytosol | - | gp_EGW__ZERO____ONE____TWO____ONE____SIX______FOUR____SIX______ONE__ or gp_EGW__ONE____ZERO____SEVEN____ZERO____FOUR______FOUR____SIX______ONE__ or gp_EGW__ZERO____SIX____EIGHT____SEVEN____THREE______FOUR____SIX______ONE__ or gp_EGW__ONE____FOUR____EIGHT____THREE____EIGHT______FOUR____SIX______ONE__ or gp_EGW__ONE____FIVE____ZERO____ONE____NINE______FOUR____SIX______ONE__ or gp_EGW__ZERO____SIX____ZERO____ONE____SIX______FOUR____SIX______ONE__ or gp_EGV__NINE____FIVE____TWO____ONE____FIVE______FOUR____SIX______ONE__ | -

Genes: gp_EGV__NINE____THREE____SEVEN____EIGHT____FOUR______FOUR____SIX______ONE__, gp_EGV__NINE____FIVE____EIGHT____SIX____TWO______FOUR____SIX______ONE__, gp_EGW__ZERO____EIGHT____SIX____TWO____SIX______FOUR____SIX______ONE__, gp_EGV__NINE____THREE____SEVEN____EIGHT____THREE______FOUR____SIX______ONE__, gp_EGV__NINE____SIX____THREE____FOUR____ZERO______FOUR____SIX______ONE__, gp_EGW__ZERO____TWO____FOUR____TWO____ZERO______FOUR____SIX______ONE__, gp_EGV__NINE____SIX____FOUR____EIGHT____NINE______FOUR____SIX______ONE__, gp_EGW__ZERO____ONE____TWO____ONE____SIX______FOUR____SIX______ONE__, gp_EGW__ONE____ZERO____SEVEN____ZERO____FOUR______FOUR____SIX______ONE__, gp_EGW__ZERO____SIX____EIGHT____SEVEN____THREE______FOUR____SIX______ONE__, gp_EGW__ONE____FOUR____EIGHT____THREE____EIGHT______FOUR____SIX______ONE__, gp_EGW__ONE____FIVE____ZERO____ONE____NINE______FOUR____SIX______ONE__, gp_EGW__ZERO____SIX____ZERO____ONE____SIX______FOUR____SIX______ONE__, gp_EGV__NINE____FIVE____TWO____ONE____FIVE______FOUR____SIX______ONE__, gp_EGW__ZERO____FIVE____THREE____SIX____NINE______FOUR____SIX______ONE__, gp_EGV__NINE____FOUR____FIVE____ONE____SIX______FOUR____SIX______ONE__, gp_EGW__ZERO____NINE____SIX____SIX____TWO______FOUR____SIX______ONE__, gp_EGW__ZERO____ONE____ZERO____TWO____ONE______FOUR____SIX______ONE__, gp_EGW__ZERO____SEVEN____FOUR____ZERO____NINE______FOUR____SIX______ONE__